One subsystem of blankName (saracardoso/Metabolic_Models), a genome-scale metabolic model of Homo sapiens: 16 reactions and 9 genes.

- H+ + lanosterol + NADPH -> 24,25-dihydrolanosterol + NADP+ in the cytosol. MAR01535 (EC 1.3.1.72), encoded by DHCR24. Rhea 33920, 33919; KEGG R03689.
- 24,25-dihydrolanosterol + H+ + NADPH + O2 -> 4,4-dimethyl-14alpha-hydroxymethyl-5alpha-cholesta-8-en-3beta-ol + H2O + NADP+ in the cytosol. MAR01536 (EC 1.14.13.70), encoded by CYP51A1.
- 4,4-dimethyl-14alpha-hydroxymethyl-5alpha-cholesta-8-en-3beta-ol + H+ + NADPH + O2 -> 4,4-dimethyl-14alpha-formyl-5alpha-cholesta-8-en-3beta-ol + 2 H2O + NADP+ in the cytosol. MAR01538 (EC 1.14.13.70), encoded by CYP51A1.
- 4,4-dimethyl-14alpha-formyl-5alpha-cholesta-8-en-3beta-ol + NADPH + O2 -> 4,4-dimethyl-5alpha-cholesta-8,14-dien-3-beta-ol + formate + H2O + NADP+ in the cytosol. MAR01539 (EC 1.14.13.70), encoded by CYP51A1.
- 4,4-dimethyl-5alpha-cholesta-8,14-dien-3-beta-ol + H+ + NADPH -> 4,4-dimethyl-5alpha-cholesta-8-en-3-beta-ol + NADP+ in the cytosol. MAR01540 (EC 1.3.1.70), encoded by LBR or TM7SF2. PMID 11111101. KEGG R07499.
- 4,4-dimethyl-5alpha-cholesta-8-en-3-beta-ol + H+ + NADPH + O2 -> 4alpha-hydroxymethyl-4beta-methyl-5alpha-cholesta-8-en-3beta-ol + H2O + NADP+ in the cytosol. MAR01543 (EC 1.14.13.72), encoded by MSMO1 or FAXDC2.
- 4alpha-hydroxymethyl-4beta-methyl-5alpha-cholesta-8-en-3beta-ol + H+ + NADPH + O2 -> 4alpha-formyl-4beta-methyl-5alpha-cholesta-8-en-3beta-ol + 2 H2O + NADP+ in the cytosol. MAR01544 (EC 1.14.13.72), encoded by MSMO1 or FAXDC2.
- 4alpha-formyl-4beta-methyl-5alpha-cholesta-8-en-3beta-ol + H+ + NADPH + O2 -> 4alpha-carboxy-4beta-methyl-5alpha-cholesta-8-en-3beta-ol + H2O + NADP+ in the cytosol. MAR01545 (EC 1.14.13.72), encoded by MSMO1 or FAXDC2.
- 4alpha-carboxy-4beta-methyl-5alpha-cholesta-8-en-3beta-ol + NADP+ -> 4alpha-methyl-5alpha-cholesta-8-en-3-one + CO2 + H+ + NADPH in the cytosol. MAR01546 (EC 1.1.1.170), encoded by NSDHL.
- 4alpha-methyl-5alpha-cholesta-8-en-3-one + H+ + NADPH -> 4alpha-methyl-cholesta-8-enol + NADP+ in the cytosol. MAR01547 (EC 1.1.1.270), encoded by HSD17B7.
- 4alpha-methyl-cholesta-8-enol + H+ + NADPH + O2 -> 4alpha-hydroxymethyl-5alpha-cholesta-8-en-3beta-ol + H2O + NADP+ in the cytosol. MAR01548 (EC 1.14.13.72), encoded by MSMO1 or FAXDC2.
- 4alpha-hydroxymethyl-5alpha-cholesta-8-en-3beta-ol + H+ + NADPH + O2 -> 4alpha-formyl-5alpha-cholesta-8-en-3beta-ol + 2 H2O + NADP+ in the cytosol. MAR01549 (EC 1.14.13.72), encoded by MSMO1 or FAXDC2.
- 4alpha-formyl-5alpha-cholesta-8-en-3beta-ol + H+ + NADPH + O2 -> 4alpha-carboxy-5alpha-cholesta-8-en-3beta-ol + H2O + NADP+ in the cytosol. MAR01550 (EC 1.14.13.72), encoded by MSMO1 or FAXDC2.
- 4alpha-carboxy-5alpha-cholesta-8-en-3beta-ol + NADP+ -> 5alpha-cholesta-8-en-3-one + CO2 + H+ + NADPH in the cytosol. MAR01551 (EC 1.1.1.170), encoded by NSDHL.
- 5alpha-cholesta-8-en-3-one + H+ + NADPH -> cholestenol + NADP+ in the cytosol. MAR01552 (EC 1.1.1.270), encoded by HSD17B7.
- cholestenol -> lathosterol in the cytosol. MAR01553 (EC 5.3.3.5), encoded by EBP. PMID 11111101, 12133002, 4475632, 5810070. KEGG R03353; MetaNetX MNXR108113, MNXR96687.

Subsystem: Cholesterol biosynthesis 3 (Kandustch-Russell pathway)